One subsystem of Psychrobacter_sp_A19_bc63_testmultiplegenomes (TheMEMOLab/SalmonMicrobialGenomeAtlas_SMGA), a genome-scale metabolic model of an organism or community that the file does not name: 8 reactions and 8 genes.

reaction | equation | compartment | EC | gene rule | PMID
ATP:2-deoxy-5-hydroxymethylcytidine-5-diphosphate phosphotransferase | 2-Deoxy-5-hydroxymethylcytidine-5-diphosphate + ATP <=> 2-Deoxy-5-hydroxymethylcytidine-5-triphosphate + ADP | cytosol | - | Psychrobacter_sp._A19_bc63__testmultiplegenomes.RAST.CDS.2462 | -
DUTP Diphosphatase | dUTP + H2O => dUMP + H+ + Diphosphate | cytosol | 3.6.1.-, 3.6.1.23, 3.6.1.9 | Psychrobacter_sp._A19_bc63__testmultiplegenomes.RAST.CDS.685 | -
5-Nucleotidase (dUMP) | dUMP + H2O => Deoxyuridine + phosphate | cytosol | 3.1.3.5, 3.1.3.89 | (Psychrobacter_sp._A19_bc63__testmultiplegenomes.RAST.CDS.2448 or Psychrobacter_sp._A19_bc63__testmultiplegenomes.RAST.CDS.2447) or (Psychrobacter_sp._A19_bc63__testmultiplegenomes.RAST.CDS.2448 or Psychrobacter_sp._A19_bc63__testmultiplegenomes.RAST.CDS.2447) or Psychrobacter_sp._A19_bc63__testmultiplegenomes.RAST.CDS.3065 or Psychrobacter_sp._A19_bc63__testmultiplegenomes.RAST.CDS.105 | -
5-Nucleotidase (dCMP) | dCMP + H2O => Deoxycytidine + phosphate | cytosol | 3.1.3.5, 3.1.3.89 | (Psychrobacter_sp._A19_bc63__testmultiplegenomes.RAST.CDS.2447 or Psychrobacter_sp._A19_bc63__testmultiplegenomes.RAST.CDS.2448) or Psychrobacter_sp._A19_bc63__testmultiplegenomes.RAST.CDS.3065 or Psychrobacter_sp._A19_bc63__testmultiplegenomes.RAST.CDS.105 | -
5-Nucleotidase (CMP) | CMP + H2O => Cytidine + phosphate | cytosol | 3.1.3.5, 3.1.3.91 | Psychrobacter_sp._A19_bc63__testmultiplegenomes.RAST.CDS.105 or Psychrobacter_sp._A19_bc63__testmultiplegenomes.RAST.CDS.3065 or (Psychrobacter_sp._A19_bc63__testmultiplegenomes.RAST.CDS.2448 or Psychrobacter_sp._A19_bc63__testmultiplegenomes.RAST.CDS.2447) | -
5-Nucleotidase (dTMP) | dTMP + H2O => phosphate + Thymidine | cytosol | 3.1.3.35, 3.1.3.5, 3.1.3.89 | Psychrobacter_sp._A19_bc63__testmultiplegenomes.RAST.CDS.105 or Psychrobacter_sp._A19_bc63__testmultiplegenomes.RAST.CDS.3065 or (Psychrobacter_sp._A19_bc63__testmultiplegenomes.RAST.CDS.2447 or Psychrobacter_sp._A19_bc63__testmultiplegenomes.RAST.CDS.2448) | -
P1,P4-Bis(5-nucleosyl)-tetraphosphate nucleotidohydrolase | H2O + P1,P4-Bis(5-uridyl) tetraphosphate; UppppU <=> 2 H+ + UMP + UTP | cytosol | - | Psychrobacter_sp._A19_bc63__testmultiplegenomes.RAST.CDS.1201 or Psychrobacter_sp._A19_bc63__testmultiplegenomes.RAST.CDS.1200 | -
5-Nucleotidase (UMP) | H2O + UMP => phosphate + Uridine | cytosol | 3.1.3.5 | Psychrobacter_sp._A19_bc63__testmultiplegenomes.RAST.CDS.105 or Psychrobacter_sp._A19_bc63__testmultiplegenomes.RAST.CDS.3065 or (Psychrobacter_sp._A19_bc63__testmultiplegenomes.RAST.CDS.2448 or Psychrobacter_sp._A19_bc63__testmultiplegenomes.RAST.CDS.2447) | -

Subsystem: Pyrimidine catabolism